Path2Models BMID000000142041: Alanine, aspartate and glutamate metabolism (part 2 of 4)
Organism: Streptococcus pneumoniae (strain AP200)
23 reactions and 2145 genes.
The model assigns no subsystems; reactions are grouped by the KEGG pathway of their KEGG reaction, so a group may be only a fragment of its pathway. Arrows are two-way because the pipeline did not curate directions.

(continued) or MetaCyc_GHDB_1300_MONOMER_699 or MetaCyc_GHDB_1300_MONOMER_700 or MetaCyc_GHDB_1300_MONOMER_701 or MetaCyc_GHDB_1300_MONOMER_702 or MetaCyc_GHDB_1300_MONOMER_703 or MetaCyc_GHDB_1300_MONOMER_704 or MetaCyc_GHDB_1300_MONOMER_705 or MetaCyc_GHDB_1300_MONOMER_706 or MetaCyc_GHDB_1300_MONOMER_707 or MetaCyc_GHDB_1300_MONOMER_708 or MetaCyc_GHDB_1300_MONOMER_709 or MetaCyc_GHDB_1300_MONOMER_710 or MetaCyc_GHDB_1300_MONOMER_711 or MetaCyc_GHDB_1300_MONOMER_712 or MetaCyc_GHDB_1300_MONOMER_713 or MetaCyc_GHDB_1300_MONOMER_714 or MetaCyc_GHDB_1300_MONOMER_715 or MetaCyc_GHDB_1300_MONOMER_716 or MetaCyc_GHDB_1300_MONOMER_717 or MetaCyc_GHDB_1300_MONOMER_718 or MetaCyc_GHDB_1300_MONOMER_719 or MetaCyc_GHDB_1300_MONOMER_720 or MetaCyc_GHDB_1300_MONOMER_721 or MetaCyc_GHDB_1300_MONOMER_722 or MetaCyc_GHDB_1300_MONOMER_723 or MetaCyc_GHDB_1300_MONOMER_724 or MetaCyc_GHDB_1300_MONOMER_725 or MetaCyc_GHDB_1300_MONOMER_726 or MetaCyc_GHDB_1300_MONOMER_727 or MetaCyc_GHDB_1300_MONOMER_728 or MetaCyc_GHDB_1300_MONOMER_729 or MetaCyc_GHDB_1300_MONOMER_730 or MetaCyc_GHDB_1300_MONOMER_731 or MetaCyc_GHDB_1300_MONOMER_732 or MetaCyc_GHDB_1300_MONOMER_733 or MetaCyc_GHDB_1300_MONOMER_734 or MetaCyc_GHDB_1300_MONOMER_735 or MetaCyc_GHDB_1300_MONOMER_736 or MetaCyc_GHDB_1300_MONOMER_737 or MetaCyc_GHDB_1300_MONOMER_738 or MetaCyc_GHDB_1300_MONOMER_739 or MetaCyc_GHDB_1300_MONOMER_740 or MetaCyc_GHDB_1300_MONOMER_741 or MetaCyc_GHDB_1300_MONOMER_742 or MetaCyc_GHDB_1300_MONOMER_743 or MetaCyc_GHDB_1300_MONOMER_744 or MetaCyc_GHDB_1300_MONOMER_745 or MetaCyc_GHDB_1300_MONOMER_746 or MetaCyc_GHDB_1300_MONOMER_747 or MetaCyc_GHDB_1300_MONOMER_748 or MetaCyc_GHDB_1300_MONOMER_749 or MetaCyc_GHDB_1300_MONOMER_750 or MetaCyc_GHDB_1300_MONOMER_751 or MetaCyc_GHDB_1300_MONOMER_752 or MetaCyc_GHDB_1300_MONOMER_753 or MetaCyc_GHDB_1300_MONOMER_754 or MetaCyc_GHDB_1300_MONOMER_755 or MetaCyc_GHDB_1300_MONOMER_756 or MetaCyc_GHDB_1300_MONOMER_757 or MetaCyc_GHDB_1300_MONOMER_758 or MetaCyc_GHDB_1300_MONOMER_759 or MetaCyc_GHDB_1300_MONOMER_760 or MetaCyc_GHDB_1300_MONOMER_761 or MetaCyc_GHDB_1300_MONOMER_762 or MetaCyc_GHDB_1300_MONOMER_763 or MetaCyc_GHDB_1300_MONOMER_764 or MetaCyc_GHDB_1300_MONOMER_765 or MetaCyc_GHDB_1300_MONOMER_766 or MetaCyc_GHDB_1300_MONOMER_767 or MetaCyc_GHDB_1300_MONOMER_768 or MetaCyc_GHDB_1300_MONOMER_769 or MetaCyc_GHDB_1300_MONOMER_770 or MetaCyc_GHDB_1300_MONOMER_771 or MetaCyc_GHDB_1300_MONOMER_772 or MetaCyc_GHDB_1300_MONOMER_773 or MetaCyc_GHDB_1300_MONOMER_774 or MetaCyc_GHDB_1300_MONOMER_775 or MetaCyc_GHDB_1300_MONOMER_776 or MetaCyc_GHDB_1300_MONOMER_777 or MetaCyc_GHDB_1300_MONOMER_778 or MetaCyc_GHDB_1300_MONOMER_779 or MetaCyc_GHDB_1300_MONOMER_780 or MetaCyc_GHDB_1300_MONOMER_781 or MetaCyc_GHDB_1300_MONOMER_782 or MetaCyc_GHDB_1300_MONOMER_783 or MetaCyc_GHDB_1300_MONOMER_784 or MetaCyc_GHDB_1300_MONOMER_785 or MetaCyc_GHDB_1300_MONOMER_786 or MetaCyc_GHDB_1300_MONOMER_787 or MetaCyc_GHDB_1300_MONOMER_788 or MetaCyc_GHDB_1300_MONOMER_789 or MetaCyc_GHDB_1300_MONOMER_790 or MetaCyc_GHDB_1300_MONOMER_791 or MetaCyc_GHDB_1300_MONOMER_792 or MetaCyc_GHDB_1300_MONOMER_793 or MetaCyc_GHDB_1300_MONOMER_794 or MetaCyc_GHDB_1300_MONOMER_795 or MetaCyc_GHDB_1300_MONOMER_796 or MetaCyc_GHDB_1300_MONOMER_797 or MetaCyc_GHDB_1300_MONOMER_798 or MetaCyc_GHDB_1300_MONOMER_799 or MetaCyc_GHDB_1300_MONOMER_800 or MetaCyc_GHDB_1300_MONOMER_801 or MetaCyc_GHDB_1300_MONOMER_802 or MetaCyc_GHDB_1300_MONOMER_803 or MetaCyc_GHDB_1300_MONOMER_804 or MetaCyc_GHDB_1300_MONOMER_805 or MetaCyc_GHDB_1300_MONOMER_806 or MetaCyc_GHDB_1300_MONOMER_807 or MetaCyc_GHDB_1300_MONOMER_808 or MetaCyc_GHDB_1300_MONOMER_809 or MetaCyc_GHDB_1300_MONOMER_810 or MetaCyc_GHDB_1300_MONOMER_811 or MetaCyc_GHDB_1300_MONOMER_812 or MetaCyc_GHDB_1300_MONOMER_813 or MetaCyc_GHDB_1300_MONOMER_814 or MetaCyc_GHDB_1300_MONOMER_815 or MetaCyc_GHDB_1300_MONOMER_816 or MetaCyc_GHDB_1300_MONOMER_817 or MetaCyc_GHDB_1300_MONOMER_818 or MetaCyc_GHDB_1300_MONOMER_819 or MetaCyc_GHDB_1300_MONOMER_820 or MetaCyc_GHDB_1300_MONOMER_821 or MetaCyc_GHDB_1300_MONOMER_822 or MetaCyc_GHDB_1300_MONOMER_823 or MetaCyc_GHDB_1300_MONOMER_824 or MetaCyc_GHDB_1300_MONOMER_825 or MetaCyc_GHDB_1300_MONOMER_826 or MetaCyc_GHDB_1300_MONOMER_827 or MetaCyc_GHDB_1300_MONOMER_828 or MetaCyc_GHDB_1300_MONOMER_829 or MetaCyc_GHDB_1300_MONOMER_830 or MetaCyc_GHDB_1300_MONOMER_831 or MetaCyc_GHDB_1300_MONOMER_832 or MetaCyc_GHDB_1300_MONOMER_833 or MetaCyc_GHDB_1300_MONOMER_834 or MetaCyc_GHDB_1300_MONOMER_835 or MetaCyc_GHDB_1300_MONOMER_836 or MetaCyc_GHDB_1300_MONOMER_837 or MetaCyc_GHDB_1300_MONOMER_838 or MetaCyc_GHDB_1300_MONOMER_839 or MetaCyc_GHDB_1300_MONOMER_840 or MetaCyc_GHDB_1300_MONOMER_841 or MetaCyc_GHDB_1300_MONOMER_842 or MetaCyc_GHDB_1300_MONOMER_843 or MetaCyc_GHDB_1300_MONOMER_844 or MetaCyc_GHDB_1300_MONOMER_845 or MetaCyc_GHDB_1300_MONOMER_846 or MetaCyc_GHDB_1300_MONOMER_847 or MetaCyc_GHDB_1300_MONOMER_848 or MetaCyc_GHDB_1300_MONOMER_849 or MetaCyc_GHDB_1300_MONOMER_850 or MetaCyc_GHDB_1300_MONOMER_851 or MetaCyc_GHDB_1300_MONOMER_852 or MetaCyc_GHDB_1300_MONOMER_853 or MetaCyc_GHDB_1300_MONOMER_854 or MetaCyc_GHDB_1300_MONOMER_855 or MetaCyc_GHDB_1300_MONOMER_856 or MetaCyc_GHDB_1300_MONOMER_857 or MetaCyc_GHDB_1300_MONOMER_858 or MetaCyc_GHDB_1300_MONOMER_859 or MetaCyc_GHDB_1300_MONOMER_860 or MetaCyc_GHDB_1300_MONOMER_861 or MetaCyc_GHDB_1300_MONOMER_862 or MetaCyc_GHDB_1300_MONOMER_863 or MetaCyc_GHDB_1300_MONOMER_864 or MetaCyc_GHDB_1300_MONOMER_865 or MetaCyc_GHDB_1300_MONOMER_866 or MetaCyc_GHDB_1300_MONOMER_867 or MetaCyc_GHDB_1300_MONOMER_868 or MetaCyc_GHDB_1300_MONOMER_869 or MetaCyc_GHDB_1300_MONOMER_870 or MetaCyc_GHDB_1300_MONOMER_871 or MetaCyc_GHDB_1300_MONOMER_872 or MetaCyc_GHDB_1300_MONOMER_873 or MetaCyc_GHDB_1300_MONOMER_874 or MetaCyc_GHDB_1300_MONOMER_875 or MetaCyc_GHDB_1300_MONOMER_876 or MetaCyc_GHDB_1300_MONOMER_877 or MetaCyc_GHDB_1300_MONOMER_878 or MetaCyc_GHDB_1300_MONOMER_879 or MetaCyc_GHDB_1300_MONOMER_880 or MetaCyc_GHDB_1300_MONOMER_881 or MetaCyc_GHDB_1300_MONOMER_882 or MetaCyc_GHDB_1300_MONOMER_883 or MetaCyc_GHDB_1300_MONOMER_884 or MetaCyc_GHDB_1300_MONOMER_885 or MetaCyc_GHDB_1300_MONOMER_886 or MetaCyc_GHDB_1300_MONOMER_887 or MetaCyc_GHDB_1300_MONOMER_888 or MetaCyc_GHDB_1300_MONOMER_889 or MetaCyc_GHDB_1300_MONOMER_890 or MetaCyc_GHDB_1300_MONOMER_891 or MetaCyc_GHDB_1300_MONOMER_892 or MetaCyc_GHDB_1300_MONOMER_893 or MetaCyc_GHDB_1300_MONOMER_894 or MetaCyc_GHDB_1300_MONOMER_895 or MetaCyc_GHDB_1300_MONOMER_896 or MetaCyc_GHDB_1300_MONOMER_897 or MetaCyc_GHDB_1300_MONOMER_898 or MetaCyc_GHDB_1300_MONOMER_899 or MetaCyc_GHDB_1300_MONOMER_900 or MetaCyc_GHDB_1300_MONOMER_901 or MetaCyc_GHDB_1300_MONOMER_902 or MetaCyc_GHDB_1300_MONOMER_903 or MetaCyc_GHDB_1300_MONOMER_904 or MetaCyc_GHDB_1300_MONOMER_905 or MetaCyc_GHDB_1300_MONOMER_906 or MetaCyc_GHDB_1300_MONOMER_907 or MetaCyc_GHDB_1300_MONOMER_908 or MetaCyc_GHDB_1300_MONOMER_909 or MetaCyc_GHDB_1300_MONOMER_910 or MetaCyc_GHDB_1300_MONOMER_911 or MetaCyc_GHDB_1300_MONOMER_912 or MetaCyc_GHDB_1300_MONOMER_913 or MetaCyc_GHDB_1300_MONOMER_914 or MetaCyc_GHDB_1300_MONOMER_915 or MetaCyc_GHDB_1300_MONOMER_916 or MetaCyc_GHDB_1300_MONOMER_917 or MetaCyc_GHDB_1300_MONOMER_918 or MetaCyc_GHDB_1300_MONOMER_919 or MetaCyc_GHDB_1300_MONOMER_920 or MetaCyc_GHDB_1300_MONOMER_921 or MetaCyc_GHDB_1300_MONOMER_922 or MetaCyc_GHDB_1300_MONOMER_923 or MetaCyc_GHDB_1300_MONOMER_924 or MetaCyc_GHDB_1300_MONOMER_925 or MetaCyc_GHDB_1300_MONOMER_926 or MetaCyc_GHDB_1300_MONOMER_927 or MetaCyc_GHDB_1300_MONOMER_928 or MetaCyc_GHDB_1300_MONOMER_929 or MetaCyc_GHDB_1300_MONOMER_930 or MetaCyc_GHDB_1300_MONOMER_931 or MetaCyc_GHDB_1300_MONOMER_932 or MetaCyc_GHDB_1300_MONOMER_933 or MetaCyc_GHDB_1300_MONOMER_934 or MetaCyc_GHDB_1300_MONOMER_935 or MetaCyc_GHDB_1300_MONOMER_936 or MetaCyc_GHDB_1300_MONOMER_937 or MetaCyc_GHDB_1300_MONOMER_938 or MetaCyc_GHDB_1300_MONOMER_939 or MetaCyc_GHDB_1300_MONOMER_940 or MetaCyc_GHDB_1300_MONOMER_941 or MetaCyc_GHDB_1300_MONOMER_942 or MetaCyc_GHDB_1300_MONOMER_943 or MetaCyc_GHDB_1300_MONOMER_944 or MetaCyc_GHDB_1300_MONOMER_945 or MetaCyc_GHDB_1300_MONOMER_946 or MetaCyc_GHDB_1300_MONOMER_947 or MetaCyc_GHDB_1300_MONOMER_948 or MetaCyc_GHDB_1300_MONOMER_949 or MetaCyc_GHDB_1300_MONOMER_950 or MetaCyc_GHDB_1300_MONOMER_951 or MetaCyc_GHDB_1300_MONOMER_952 or MetaCyc_GHDB_1300_MONOMER_953 or MetaCyc_GHDB_1300_MONOMER_954 or MetaCyc_GHDB_1300_MONOMER_955 or MetaCyc_GHDB_1300_MONOMER_956 or MetaCyc_GHDB_1300_MONOMER_957 or MetaCyc_GHDB_1300_MONOMER_958 or MetaCyc_GHDB_1300_MONOMER_959 or MetaCyc_GHDB_1300_MONOMER_960 or MetaCyc_GHDB_1300_MONOMER_961 or MetaCyc_GHDB_1300_MONOMER_962 or MetaCyc_GHDB_1300_MONOMER_963 or MetaCyc_GHDB_1300_MONOMER_964 or MetaCyc_GHDB_1300_MONOMER_965 or MetaCyc_GHDB_1300_MONOMER_966 or MetaCyc_GHDB_1300_MONOMER_967 or MetaCyc_GHDB_1300_MONOMER_968 or MetaCyc_GHDB_1300_MONOMER_969 or MetaCyc_GHDB_1300_MONOMER_970 or MetaCyc_GHDB_1300_MONOMER_971 or MetaCyc_GHDB_1300_MONOMER_972 or MetaCyc_GHDB_1300_MONOMER_973 or MetaCyc_GHDB_1300_MONOMER_974 or MetaCyc_GHDB_1300_MONOMER_975 or MetaCyc_GHDB_1300_MONOMER_976 or MetaCyc_GHDB_1300_MONOMER_977 or MetaCyc_GHDB_1300_MONOMER_978 or MetaCyc_GHDB_1300_MONOMER_979 or MetaCyc_GHDB_1300_MONOMER_980 or MetaCyc_GHDB_1300_MONOMER_981 or MetaCyc_GHDB_1300_MONOMER_982 or MetaCyc_GHDB_1300_MONOMER_983 or MetaCyc_GHDB_1300_MONOMER_984 or MetaCyc_GHDB_1300_MONOMER_985 or MetaCyc_GHDB_1300_MONOMER_986 or MetaCyc_GHDB_1300_MONOMER_987 or MetaCyc_GHDB_1300_MONOMER_988 or MetaCyc_GHDB_1300_MONOMER_989 or MetaCyc_GHDB_1300_MONOMER_990 or MetaCyc_GHDB_1300_MONOMER_991 or MetaCyc_GHDB_1300_MONOMER_992 or MetaCyc_GHDB_1300_MONOMER_993 or MetaCyc_GHDB_1300_MONOMER_994 or MetaCyc_GHDB_1300_MONOMER_995 or MetaCyc_GHDB_1300_MONOMER_996 or MetaCyc_GHDB_1300_MONOMER_997 or MetaCyc_GHDB_1300_MONOMER_998 or MetaCyc_GHDB_1300_MONOMER_999 or MetaCyc_GHDB_1300_MONOMER_1000 or MetaCyc_GHDB_1300_MONOMER_1001 or MetaCyc_GHDB_1300_MONOMER_1002 or MetaCyc_GHDB_1300_MONOMER_1003 or MetaCyc_GHDB_1300_MONOMER_1004 or MetaCyc_GHDB_1300_MONOMER_1005 or MetaCyc_GHDB_1300_MONOMER_1006 or MetaCyc_GHDB_1300_MONOMER_1007 or MetaCyc_GHDB_1300_MONOMER_1008 or MetaCyc_GHDB_1300_MONOMER_1009 or MetaCyc_GHDB_1300_MONOMER_1010 or MetaCyc_GHDB_1300_MONOMER_1011 or MetaCyc_GHDB_1300_MONOMER_1012 or MetaCyc_GHDB_1300_MONOMER_1013 or MetaCyc_GHDB_1300_MONOMER_1014 or MetaCyc_GHDB_1300_MONOMER_1015 or MetaCyc_GHDB_1300_MONOMER_1016 or MetaCyc_GHDB_1300_MONOMER_1017 or MetaCyc_GHDB_1300_MONOMER_1018 or MetaCyc_GHDB_1300_MONOMER_1019 or MetaCyc_GHDB_1300_MONOMER_1020 or MetaCyc_GHDB_1300_MONOMER_1021 or MetaCyc_GHDB_1300_MONOMER_1022 or MetaCyc_GHDB_1300_MONOMER_1023 or MetaCyc_GHDB_1300_MONOMER_1024 or MetaCyc_GHDB_1300_MONOMER_1025 or MetaCyc_GHDB_1300_MONOMER_1026 or MetaCyc_GHDB_1300_MONOMER_1027 or MetaCyc_GHDB_1300_MONOMER_1028 or MetaCyc_GHDB_1300_MONOMER_1029 or MetaCyc_GHDB_1300_MONOMER_1030 or MetaCyc_GHDB_1300_MONOMER_1031 or MetaCyc_GHDB_1300_MONOMER_1032 or MetaCyc_GHDB_1300_MONOMER_1033 or MetaCyc_GHDB_1300_MONOMER_1034 or MetaCyc_GHDB_1300_MONOMER_1035 or MetaCyc_GHDB_1300_MONOMER_1036 or MetaCyc_GHDB_1300_MONOMER_1037 or MetaCyc_GHDB_1300_MONOMER_1038 or MetaCyc_GHDB_1300_MONOMER_1039 or MetaCyc_GHDB_1300_MONOMER_1040 or MetaCyc_GHDB_1300_MONOMER_1041 or MetaCyc_GHDB_1300_MONOMER_1042 or MetaCyc_GHDB_1300_MONOMER_1043 or MetaCyc_GHDB_1300_MONOMER_1044 or MetaCyc_GHDB_1300_MONOMER_1045 or MetaCyc_GHDB_1300_MONOMER_1046 or MetaCyc_GHDB_1300_MONOMER_1047 or MetaCyc_GHDB_1300_MONOMER_1048 or MetaCyc_GHDB_1300_MONOMER_1049 or MetaCyc_GHDB_1300_MONOMER_1050 or MetaCyc_GHDB_1300_MONOMER_1051 or MetaCyc_GHDB_1300_MONOMER_1052 or MetaCyc_GHDB_1300_MONOMER_1053 or MetaCyc_GHDB_1300_MONOMER_1054 or MetaCyc_GHDB_1300_MONOMER_1055 or MetaCyc_GHDB_1300_MONOMER_1056 or MetaCyc_GHDB_1300_MONOMER_1057 or MetaCyc_GHDB_1300_MONOMER_1058 or MetaCyc_GHDB_1300_MONOMER_1059 or MetaCyc_GHDB_1300_MONOMER_1060 or MetaCyc_GHDB_1300_MONOMER_1061 or MetaCyc_GHDB_1300_MONOMER_1062 or MetaCyc_GHDB_1300_MONOMER_1063 or MetaCyc_GHDB_1300_MONOMER_1064 or MetaCyc_GHDB_1300_MONOMER_1065 or MetaCyc_GHDB_1300_MONOMER_1066 or MetaCyc_GHDB_1300_MONOMER_1067 or MetaCyc_GHDB_1300_MONOMER_1068 or MetaCyc_GHDB_1300_MONOMER_1069 or MetaCyc_GHDB_1300_MONOMER_1070 or MetaCyc_GHDB_1300_MONOMER_1071 or MetaCyc_GHDB_1300_MONOMER_1072 or MetaCyc_GHDB_1300_MONOMER_1073 or MetaCyc_GHDB_1300_MONOMER_1074 or MetaCyc_GHDB_1300_MONOMER_1075 or MetaCyc_GHDB_1300_MONOMER_1076 or MetaCyc_GHDB_1300_MONOMER_1077 or MetaCyc_GHDB_1300_MONOMER_1078 or MetaCyc_GHDB_1300_MONOMER_1079 or MetaCyc_GHDB_1300_MONOMER_1080 or MetaCyc_GHDB_1300_MONOMER_1081 or MetaCyc_GHDB_1300_MONOMER_1082 or MetaCyc_GHDB_1300_MONOMER_1083 or MetaCyc_GHDB_1300_MONOMER_1084 or MetaCyc_GHDB_1300_MONOMER_1085 or MetaCyc_GHDB_1300_MONOMER_1086 or MetaCyc_GHDB_1300_MONOMER_1087 or MetaCyc_GHDB_1300_MONOMER_1088 or MetaCyc_GHDB_1300_MONOMER_1089 or MetaCyc_GHDB_1300_MONOMER_1090 or MetaCyc_GHDB_1300_MONOMER_1091 or MetaCyc_GHDB_1300_MONOMER_1092 or MetaCyc_GHDB_1300_MONOMER_1093 or MetaCyc_GHDB_1300_MONOMER_1094 or MetaCyc_GHDB_1300_MONOMER_1095 or MetaCyc_GHDB_1300_MONOMER_1096 or MetaCyc_GHDB_1300_MONOMER_1097 or MetaCyc_GHDB_1300_MONOMER_1098 or MetaCyc_GHDB_1300_MONOMER_1099 or MetaCyc_GHDB_1300_MONOMER_1100 or MetaCyc_GHDB_1300_MONOMER_1101 or MetaCyc_GHDB_1300_MONOMER_1102 or MetaCyc_GHDB_1300_MONOMER_1103 or MetaCyc_GHDB_1300_MONOMER_1104 or MetaCyc_GHDB_1300_MONOMER_1105 or MetaCyc_GHDB_1300_MONOMER_1106 or MetaCyc_GHDB_1300_MONOMER_1107 or MetaCyc_GHDB_1300_MONOMER_1108 or MetaCyc_GHDB_1300_MONOMER_1109 or MetaCyc_GHDB_1300_MONOMER_1110 or MetaCyc_GHDB_1300_MONOMER_1111 or MetaCyc_GHDB_1300_MONOMER_1112 or MetaCyc_GHDB_1300_MONOMER_1113 or MetaCyc_GHDB_1300_MONOMER_1114 or MetaCyc_GHDB_1300_MONOMER_1115 or MetaCyc_GHDB_1300_MONOMER_1116 or MetaCyc_GHDB_1300_MONOMER_1117 or MetaCyc_GHDB_1300_MONOMER_1118 or MetaCyc_GHDB_1300_MONOMER_1119 or MetaCyc_GHDB_1300_MONOMER_1120 or MetaCyc_GHDB_1300_MONOMER_1121 or MetaCyc_GHDB_1300_MONOMER_1122 or MetaCyc_GHDB_1300_MONOMER_1123 or MetaCyc_GHDB_1300_MONOMER_1124 or MetaCyc_GHDB_1300_MONOMER_1125 or MetaCyc_GHDB_1300_MONOMER_1126 or MetaCyc_GHDB_1300_MONOMER_1127 or MetaCyc_GHDB_1300_MONOMER_1128 or MetaCyc_GHDB_1300_MONOMER_1129 or MetaCyc_GHDB_1300_MONOMER_1130 or MetaCyc_GHDB_1300_MONOMER_1131 or MetaCyc_GHDB_1300_MONOMER_1132 or MetaCyc_GHDB_1300_MONOMER_1133 or MetaCyc_GHDB_1300_MONOMER_1134 or MetaCyc_GHDB_1300_MONOMER_1135 or MetaCyc_GHDB_1300_MONOMER_1136 or MetaCyc_GHDB_1300_MONOMER_1137 or MetaCyc_GHDB_1300_MONOMER_1138 or MetaCyc_GHDB_1300_MONOMER_1139 or MetaCyc_GHDB_1300_MONOMER_1140 or MetaCyc_GHDB_1300_MONOMER_1141 or MetaCyc_GHDB_1300_MONOMER_1142 or MetaCyc_GHDB_1300_MONOMER_1143 or MetaCyc_GHDB_1300_MONOMER_1144 or MetaCyc_GHDB_1300_MONOMER_1145 or MetaCyc_GHDB_1300_MONOMER_1146 or MetaCyc_GHDB_1300_MONOMER_1147 or MetaCyc_GHDB_1300_MONOMER_1148 or MetaCyc_GHDB_1300_MONOMER_1149 or MetaCyc_GHDB_1300_MONOMER_1150 or MetaCyc_GHDB_1300_MONOMER_1151 or MetaCyc_GHDB_1300_MONOMER_1152 or MetaCyc_GHDB_1300_MONOMER_1153 or MetaCyc_GHDB_1300_MONOMER_1154 or MetaCyc_GHDB_1300_MONOMER_1155 or MetaCyc_GHDB_1300_MONOMER_1156 or MetaCyc_GHDB_1300_MONOMER_1157 or MetaCyc_GHDB_1300_MONOMER_1158 or MetaCyc_GHDB_1300_MONOMER_1159 or MetaCyc_GHDB_1300_MONOMER_1160 or MetaCyc_GHDB_1300_MONOMER_1161 or MetaCyc_GHDB_1300_MONOMER_1162 or MetaCyc_GHDB_1300_MONOMER_1163 or MetaCyc_GHDB_1300_MONOMER_1164 or MetaCyc_GHDB_1300_MONOMER_1165 or MetaCyc_GHDB_1300_MONOMER_1166 or MetaCyc_GHDB_1300_MONOMER_1167 or MetaCyc_GHDB_1300_MONOMER_1168 or MetaCyc_GHDB_1300_MONOMER_1169 or MetaCyc_GHDB_1300_MONOMER_1170 or MetaCyc_GHDB_1300_MONOMER_1171 or MetaCyc_GHDB_1300_MONOMER_1172 or MetaCyc_GHDB_1300_MONOMER_1173 or MetaCyc_GHDB_1300_MONOMER_1174 or MetaCyc_GHDB_1300_MONOMER_1175 or MetaCyc_GHDB_1300_MONOMER_1176 or MetaCyc_GHDB_1300_MONOMER_1177 or MetaCyc_GHDB_1300_MONOMER_1178 or MetaCyc_GHDB_1300_MONOMER_1179 or MetaCyc_GHDB_1300_MONOMER_1180 or MetaCyc_GHDB_1300_MONOMER_1181 or MetaCyc_GHDB_1300_MONOMER_1182 or MetaCyc_GHDB_1300_MONOMER_1183 or MetaCyc_GHDB_1300_MONOMER_1184 or MetaCyc_GHDB_1300_MONOMER_1185 or MetaCyc_GHDB_1300_MONOMER_1186 or MetaCyc_GHDB_1300_MONOMER_1187 or MetaCyc_GHDB_1300_MONOMER_1188 or MetaCyc_GHDB_1300_MONOMER_1189 or MetaCyc_GHDB_1300_MONOMER_1190 or MetaCyc_GHDB_1300_MONOMER_1191 or MetaCyc_GHDB_1300_MONOMER_1192 or MetaCyc_GHDB_1300_MONOMER_1193 or MetaCyc_GHDB_1300_MONOMER_1194 or MetaCyc_GHDB_1300_MONOMER_1195 or MetaCyc_GHDB_1300_MONOMER_1196 or MetaCyc_GHDB_1300_MONOMER_1197 or MetaCyc_GHDB_1300_MONOMER_1198 or MetaCyc_GHDB_1300_MONOMER_1199 or MetaCyc_GHDB_1300_MONOMER_1200 or MetaCyc_GHDB_1300_MONOMER_1201 or MetaCyc_GHDB_1300_MONOMER_1202 or MetaCyc_GHDB_1300_MONOMER_1203 or MetaCyc_GHDB_1300_MONOMER_1204 or MetaCyc_GHDB_1300_MONOMER_1205 or MetaCyc_GHDB_1300_MONOMER_1206 or MetaCyc_GHDB_1300_MONOMER_1207 or MetaCyc_GHDB_1300_MONOMER_1208 or MetaCyc_GHDB_1300_MONOMER_1209 or MetaCyc_GHDB_1300_MONOMER_1210 or MetaCyc_GHDB_1300_MONOMER_1211 or MetaCyc_GHDB_1300_MONOMER_1212 or MetaCyc_GHDB_1300_MONOMER_1213 or MetaCyc_GHDB_1300_MONOMER_1214 or MetaCyc_GHDB_1300_MONOMER_1215 or MetaCyc_GHDB_1300_MONOMER_1216 or MetaCyc_GHDB_1300_MONOMER_1217 or MetaCyc_GHDB_1300_MONOMER_1218 or MetaCyc_GHDB_1300_MONOMER_1219 or MetaCyc_GHDB_1300_MONOMER_1220 or MetaCyc_GHDB_1300_MONOMER_1221 or MetaCyc_GHDB_1300_MONOMER_1222 or MetaCyc_GHDB_1300_MONOMER_1223 or MetaCyc_GHDB_1300_MONOMER_1224 or MetaCyc_GHDB_1300_MONOMER_1225 or MetaCyc_GHDB_1300_MONOMER_1226 or MetaCyc_GHDB_1300_MONOMER_1227 or MetaCyc_GHDB_1300_MONOMER_1228 or MetaCyc_GHDB_1300_MONOMER_1229 or MetaCyc_GHDB_1300_MONOMER_1230 or MetaCyc_GHDB_1300_MONOMER_1231 or MetaCyc_GHDB_1300_MONOMER_1232 or MetaCyc_GHDB_1300_MONOMER_1233 or MetaCyc_GHDB_1300_MONOMER_1234 or MetaCyc_GHDB_1300_MONOMER_1235 or MetaCyc_GHDB_1300_MONOMER_1236 or MetaCyc_GHDB_1300_MONOMER_1237 or MetaCyc_GHDB_1300_MONOMER_1238 or MetaCyc_GHDB_1300_MONOMER_1239 or MetaCyc_GHDB_1300_MONOMER_1240 or MetaCyc_GHDB_1300_MONOMER_1241 or MetaCyc_GHDB_1300_MONOMER_1242 or MetaCyc_GHDB_1300_MONOMER_1243 or MetaCyc_GHDB_1300_MONOMER_1244 or MetaCyc_GHDB_1300_MONOMER_1245 or MetaCyc_GHDB_1300_MONOMER_1246 or MetaCyc_GHDB_1300_MONOMER_1247 or MetaCyc_GHDB_1300_MONOMER_1248 or MetaCyc_GHDB_1300_MONOMER_1249 or MetaCyc_GHDB_1300_MONOMER_1250 or MetaCyc_GHDB_1300_MONOMER_1251 or MetaCyc_GHDB_1300_MONOMER_1252 or MetaCyc_GHDB_1300_MONOMER_1253 or MetaCyc_GHDB_1300_MONOMER_1254 or MetaCyc_GHDB_1300_MONOMER_1255 or MetaCyc_GHDB_1300_MONOMER_1256 or MetaCyc_GHDB_1300_MONOMER_1257 or MetaCyc_GHDB_1300_MONOMER_1258 or MetaCyc_GHDB_1300_MONOMER_1259 or MetaCyc_GHDB_1300_MONOMER_1260 or MetaCyc_GHDB_1300_MONOMER_1261 or MetaCyc_GHDB_1300_MONOMER_1262 or MetaCyc_GHDB_1300_MONOMER_1263 or MetaCyc_GHDB_1300_MONOMER_1264 or MetaCyc_GHDB_1300_MONOMER_1265 or MetaCyc_GHDB_1300_MONOMER_1266 or MetaCyc_GHDB_1300_MONOMER_1267 or MetaCyc_GHDB_1300_MONOMER_1268 or MetaCyc_GHDB_1300_MONOMER_1269 or MetaCyc_GHDB_1300_MONOMER_1270 or MetaCyc_GHDB_1300_MONOMER_1271 or MetaCyc_GHDB_1300_MONOMER_1272 or MetaCyc_GHDB_1300_MONOMER_1273 or MetaCyc_GHDB_1300_MONOMER_1274 or MetaCyc_GHDB_1300_MONOMER_1275 or MetaCyc_GHDB_1300_MONOMER_1276 or MetaCyc_GHDB_1300_MONOMER_1277 or MetaCyc_GHDB_1300_MONOMER_1278 or MetaCyc_GHDB_1300_MONOMER_1279 or MetaCyc_GHDB_1300_MONOMER_1280 or MetaCyc_GHDB_1300_MONOMER_1281 or MetaCyc_GHDB_1300_MONOMER_1282 or MetaCyc_GHDB_1300_MONOMER_1283 or MetaCyc_GHDB_1300_MONOMER_1284 or MetaCyc_GHDB_1300_MONOMER_1285 or MetaCyc_GHDB_1300_MONOMER_1286 or MetaCyc_GHDB_1300_MONOMER_1287 or MetaCyc_GHDB_1300_MONOMER_1288 or MetaCyc_GHDB_1300_MONOMER_1289 or MetaCyc_GHDB_1300_MONOMER_1290 or MetaCyc_GHDB_1300_MONOMER_1291 or MetaCyc_GHDB_1300_MONOMER_1292 or MetaCyc_GHDB_1300_MONOMER_1293 or MetaCyc_GHDB_1300_MONOMER_1294